# Cardiolipin Biosynthesis CL(8:0/11:0/i-12:0/i-20:0) (SMP0228617)

Organism: Homo sapiens
Category: Metabolite Pathway / Metabolic

## Summary
Cardiolipin (CL) is an important component of the inner mitochondrial membrane where it constitutes about 20% of the total lipid composition. It is essential for the optimal function of numerous enzymes that are involved in mitochondrial energy metabolism (Wikipedia). Cardiolipin biosynthesis occurs mainly in the mitochondria, but there also exists an alternative synthesis route for CDP-diacylglycerol that takes place in the endoplasmic reticulum. This second route may supplement this pathway. All membrane-localized enzymes are coloured dark green in the image. First, dihydroxyacetone phosphate (or glycerone phosphate) from glycolysis is used by the cytosolic enzyme glycerol-3-phosphate dehydrogenase [NAD(+)] to synthesize sn-glycerol 3-phosphate. Second, the mitochondrial outer membrane enzyme glycerol-3-phosphate acyltransferase esterifies an acyl-group to the sn-1 position of sn-glycerol 3-phosphate to form 1-acyl-sn-glycerol 3-phosphate (lysophosphatidic acid or LPA). Third, the enzyme 1-acyl-sn-glycerol-3-phosphate acyltransferase converts LPA into phosphatidic acid (PA or 1,2-diacyl-sn-glycerol 3-phosphate) by esterifying an acyl-group to the sn-2 position of the glycerol backbone. PA is then transferred to the inner mitochondrial membrane to continue cardiolipin synthesis. Fourth, magnesium-dependent phosphatidate cytidylyltransferase catalyzes the conversion of PA into CDP-diacylglycerol. Fifth, CDP-diacylglycerol--glycerol-3-phosphate 3-phosphatidyltransferase synthesizes phosphatidylglycerophosphate (PGP). Sixth, phosphatidylglycerophosphatase and protein-tyrosine phosphatase dephosphorylates PGP to form phosphatidylglycerol (PG). Last, cardiolipin synthase catalyzes the synthesis of cardiolipin by transferring a phosphatidyl group from a second CDP-diacylglycerol to PG. It requires a divalent metal cation cofactor.

## Proteins
Glycerol-3-phosphate dehydrogenase [NAD(+)], cytoplasmic (GPD1, P21695); 1-Acyl-sn-glycerol-3-phosphate acyltransferase epsilon (AGPAT5, Q9NUQ2); Phosphatidate cytidylyltransferase 2 (CDS2, O95674); CDP-diacylglycerol--glycerol-3-phosphate 3-phosphatidyltransferase, mitochondrial (PGS1, Q32NB8); Phosphatidylglycerophosphatase and protein-tyrosine phosphatase 1 (PTPMT1, Q8WUK0); Cardiolipin synthase (CRLS1, Q9UJA2); Glycerol-3-phosphate acyltransferase

## Genes in the diagram
GPAM

## Metabolites
CDP-DG(i-12:0/i-20:0); Coenzyme A; Cytidine monophosphate; Cytidine triphosphate; Dihydroxyacetone phosphate; Glycerol 3-phosphate; Hydrogen Ion; LysoPA(8:0/0:0); NAD; NADH; Octanoyl-CoA; PG(16:0/16:0); Phosphate; Pyrophosphate; Undecanoyl-CoA; Water

## Reactions among these elements
1. Dihydroxyacetone phosphate + NADH => Glycerol 3-phosphate + NAD; enzyme: Glycerol-3-phosphate dehydrogenase [NAD(+)], cytoplasmic (GPD1)
2. Octanoyl-CoA + Glycerol 3-phosphate => Coenzyme A + LysoPA(8:0/0:0); enzyme: Glycerol-3-phosphate acyltransferase (GPAM)

## References
PMID 16678169, PMID 21173190, PMID 22409430, PMID 18238778, PMID 24549054, PMID 7772607, PMID 14702039, PMID 17974005